Glycerolipid metabolism - Brevibacillus sp. NSP2.1
KEGG pathway brep00561
Organism: Brevibacillus sp. NSP2.1 (Prokaryotes > Bacteria > Bacilli > Brevibacillus)
Genes are placed on KEGG's reference pathway by orthology. The organism may not use every step.
Only part of this genome's gene assignments is listed here.
Class: Metabolism > Lipid metabolism

## Reactions
* Glycerol => sn-Glycerol 3-phosphate. ATP + Glycerol <=> ADP + sn-Glycerol 3-phosphate (R00847, EC 2.7.1.30). Catalysed by glycerol kinase: glpK (M655_004255).
* D-Glyceraldehyde <=> D-Glycerate. D-Glyceraldehyde + NAD+ + H2O <=> D-Glycerate + NADH + H+ (R01752, EC 1.2.1.3). Catalysed by aldehyde dehydrogenase (NAD+): M655_023640.
* Acyl-[acyl-carrier protein] => Acyl phosphate. Acyl-[acyl-carrier protein] + Orthophosphate <=> Acyl phosphate + Acyl-carrier protein (R12240, EC 2.3.1.274). Catalysed by phosphate acyltransferase: plsX (M655_011360).
